Glycolysis / Gluconeogenesis;Carbon fixation in an organism or community that the file does not name
Subsystem of universal_model_io (krotlkpt/D_glgC_FBA), a genome-scale metabolic model of an organism or community that the file does not name. It holds 6 reactions.
The model file names no subsystems; reactions are grouped by the subsystem or pathway that their identifiers have in BiGG, VMH, KEGG or MetaCyc, so a group may be only a fragment of its pathway.

- 3-Phospho-D-glyceroyl phosphate + ADP C10H12N5O10P2 → 3-Phospho-D-glycerate + ATP C10H12N5O13P3 in the mitochondrion. Phosphoglycerate kinase, mitochondrial (EC 2.7.2.3), no gene assigned.
- ADP C10H12N5O10P2 + H+ + Phosphoenolpyruvate → ATP C10H12N5O13P3 + Pyruvate in the mitochondrion. Pyruvate kinase, mitochondrial (EC 2.7.1.40), no gene assigned.
- 3-Phospho-D-glyceroyl phosphate + ADP C10H12N5O10P2 → 3-Phospho-D-glycerate + ATP C10H12N5O13P3 in the flagellum. Phosphoglycerate kinase, flagellar (EC 2.7.2.3), no gene assigned.
- 3-Phospho-D-glyceroyl phosphate + ADP C10H12N5O10P2 → 3-Phospho-D-glycerate + ATP C10H12N5O13P3 in the chloroplast. Phosphoglycerate kinase, chloroplast (EC 2.7.2.3), no gene assigned.
- ADP C10H12N5O10P2 + H+ + Phosphoenolpyruvate → ATP C10H12N5O13P3 + Pyruvate in the flagellum. Pyruvate kinase, flagellar (EC 2.7.1.40), no gene assigned.
- Dihydroxyacetone phosphate → Glyceraldehyde 3-phosphate in the chloroplast. Triosephosphate isomerase (EC 5.3.1.1), no gene assigned.